Path2Models BMID000000142255: Benzoate degradation
Organism: Helicobacter pylori (strain Cuz20)
2 reactions and 2 genes.
The model assigns no subsystems; reactions are grouped by the KEGG pathway of their KEGG reaction, so a group may be only a fragment of its pathway. Arrows are two-way because the pipeline did not curate directions.

- CoA + acetoacetyl-CoA(4-) <=> 2 acetyl-CoA(4-) in the intracellular. Acetyl-CoA:acetyl-CoA C-acetyltransferase (EC 2.3.1.16, 2.3.1.9), encoded by HPCU_03715.
- (3E)-2-oxohex-3-enedioate <=> (3E)-2-oxohex-3-enedioate in the intracellular. R03966 (EC 5.3.2.-, 5.3.2.6), encoded by HPCU_04855.

Genes: HPCU_03715, HPCU_04855